Alanine, aspartate and glutamate metabolism in Lactiplantibacillus plantarum
Subsystem of Lactobacillus plantarum strain Nizo2753 (Tjmoutinho/Lactobacillus), a genome-scale metabolic model of Lactiplantibacillus plantarum. It holds 14 reactions and 20 genes.
The model file names no subsystems; reactions are grouped by the subsystem or pathway that their identifiers have in BiGG, VMH, KEGG or MetaCyc, so a group may be only a fragment of its pathway.

reaction | equation | compartment | EC | gene rule | PMID
rxn00509_c: Succinate-semialdehyde:NADP+ oxidoreductase | H2O + NADP + 4-Oxobutanoate → NADPH + Succinate + 2 H+ | cytosol | 1.2.1.16, 1.2.1.79 | 1590_._209_._peg_._1369 | -
rxn00345_c: N-Acetyl-L-aspartate amidohydrolase | H2O + N-Acetyl-L-aspartate ⇌ Acetate + L-Aspartate | cytosol | 3.5.1.15 | 1590_._209_._peg_._2635 | -
rxn00416_c: L-aspartate:L-glutamine amido-ligase (AMP-forming) | H2O + ATP + L-Aspartate + L-Glutamine → PPi + AMP + L-Glutamate + 2 H+ + L-Asparagine | cytosol | 6.3.5.4 | 1590_._209_._peg_._1374 or 1590_._209_._peg_._2234 | -
rxn00187_c: L-Glutamate:ammonia ligase (ADP-forming) | ATP + NH3 + L-Glutamate → ADP + Phosphate + L-Glutamine + H+ | cytosol | 6.3.1.2 | 1590_._209_._peg_._543 | -
rxn00184_c: L-Glutamate:NADP+ oxidoreductase (deaminating) | H2O + NADP + L-Glutamate ⇌ NADPH + NH3 + 2-Oxoglutarate + H+ | cytosol | 1.4.1.3, 1.4.1.4 | 1590_._209_._peg_._2077 | -
rxn00260_c: L-Aspartate:2-oxoglutarate aminotransferase | 2-Oxoglutarate + L-Aspartate ⇌ L-Glutamate + Oxaloacetate | cytosol | 2.6.1.1 | 1590_._209_._peg_._1048 or 1590_._209_._peg_._2024 or 1590_._209_._peg_._2584 or 1590_._209_._peg_._2585 or 1590_._209_._peg_._403 or 1590_._209_._peg_._667 or 1590_._209_._peg_._669 | -
rxn00194_c: L-glutamate 1-carboxy-lyase (4-aminobutanoate-forming) | L-Glutamate + H+ → CO2 + GABA | cytosol | 4.1.1.15 | 1590_._209_._peg_._2879 | -
rxn00342_c: L-Asparagine amidohydrolase | H2O + L-Asparagine → NH3 + L-Aspartate | cytosol | 3.5.1.1, 3.5.1.38 | 1590_._209_._peg_._2539 | -
rxn00340_c: L-Aspartate:ammonia ligase (AMP-forming) | ATP + NH3 + L-Aspartate → PPi + AMP + 2 H+ + L-Asparagine | cytosol | 6.3.1.1, 6.3.5.4 | 1590_._209_._peg_._2254 | -
rxn01434_c: L-Citrulline:L-aspartate ligase (AMP-forming) | ATP + L-Aspartate + Citrulline ⇌ PPi + AMP + 2 H+ + L-Argininosuccinate | cytosol | 6.3.4.5 | 1590_._209_._peg_._2340 | -
rxn00802_c: 2-(Nomega-L-arginino)succinate arginine-lyase (fumarate-forming) | L-Argininosuccinate ⇌ L-Arginine + Fumarate | cytosol | 4.3.2.1 | 1590_._209_._peg_._2339 | -
rxn00347_c: L-Aspartate ammonia-lyase | L-Aspartate ⇌ NH3 + Fumarate | cytosol | 3.5.1.38, 4.3.1.1 | 1590_._209_._peg_._1576 | -
rxn00508_c: Succinate-semialdehyde:NAD+ oxidoreductase | H2O + NAD + 4-Oxobutanoate → NADH + Succinate + 2 H+ | cytosol | 1.2.1.16, 1.2.1.24 | 1590_._209_._peg_._1369 | -
rxn00113_c: Carbon-dioxide:ammonia ligase (ADP-forming,carbamate-phosphorylating) | H2O + 2 ATP + CO2 + NH3 ⇌ 2 ADP + Phosphate + 3 H+ + Carbamoylphosphate | cytosol | 6.3.4.16, 6.3.4.16- | 1590_._209_._peg_._954 | -